One subsystem of AGORA2 Salmonella enterica subsp enterica serovar Newport str SL254, a genome-scale metabolic model of Salmonella enterica subsp enterica serovar Newport str SL254, version 2.01: 48 reactions and 41 genes.

1. alcophosphamide:NAD+ oxidoreductase
   Aldophosphamide + H+ + NADH <=> Alcophosphamide + NAD+  (cytosol)
   Genes: WP_000152553.1 or WP_000864924.1 or MB33_RS10655 or MB33_RS09730 or MB33_RS18735

2. 2-carboxybenzaldehyde dehydrogenase
   H2O + NAD+ + o-Formylbenzoic acid <=> 2 H+ + NADH + Phthalate  (cytosol)
   Genes: MB33_RS20960 or WP_001289141.1 or WP_000799940.1

3. 2-Hydroxy-6-oxo-6-(2-carboxyphenyl)-hexa-2,4-dienoate hydrolase
   2-Hydroxy-6-oxo-6-(2-carboxyphenyl)-hexa-2,4-dienoate + H2O <=> H+ + 2-Oxopent-4-enoate + Phthalate  (cytosol)
   Genes: MB33_RS08225

4. 2-Hydroxy-6-oxo-(2-aminophenyl)-hexa-2,4-dienoate benzoylhydrolase
   2-Hydroxy-6-oxo-(2-aminophenyl)-hexa-2,4-dienoate + H2O <=> anthranilate + H+ + 2-Oxopent-4-enoate  (cytosol)
   Genes: MB33_RS08225

5. 2-Hydroxy-6-oxo-octa-2,4-dienoate acylhydrolase
   2-Hydroxy-6-oxo-octa-2,4-dienoate + H2O <=> H+ + 2-Oxopent-4-enoate + Propionate  (cytosol)
   Genes: MB33_RS08225

6. 2-chloro-2,5-dihydro-5-oxofuran-2-acetate lyase
   H+ + 2,3,5-Trichloro-cis,cis-muconate <=> Hydrochloric Acid + 2,5-Dichloro-carboxymethylenebut-2-en-4-olide  (cytosol)
   Genes: WP_001129708.1

7. 3-Chloro-cis,cis-muconate cycloisomerisation
   3-Chloro-cis,cis-muconate + H+ <=> Hydrochloric Acid + 4-Carboxymethylenebut-2-en-4-olide  (cytosol)
   Genes: WP_001129708.1

8. 2,5-Dichloro-cis,cis-muconate synthase
   Hydrochloric Acid + trans-2-Chlorodienelactone <=> 2,5-Dichloro-cis,cis-muconate + H+  (cytosol)
   Genes: WP_001129708.1

9. Dichloromethane chloride-lyase (chloride-hydrolysing)
   Dichloromethane + H2O <=> 2 Hydrochloric Acid + formaldehyde  (cytosol)
   Genes: MB33_RS00580 or MB33_RS02695 or WP_000281718.1

10. formaldehyde:NAD+ oxidoreductase (mycothiol-formylating)
   formaldehyde + Mycothiol + NAD+ <=> H+ + NADH + S-Formylmycothiol  (cytosol)
   Genes: WP_000799940.1 or WP_001289141.1 or MB33_RS20960

11. Cyclohexylamine:oxygen oxidoreductase (deaminating)
   Cyclohexylamine + H2O + O2 => Cyclohexanone + Hydrogen peroxide + Ammonium  (cytosol)
   Genes: MB33_RS05470 or WP_000989165.1

12. cyclohexane-1,2-dione acylhydrolase (decyclizing)
   6-Oxohexanoate + H+ <=> Cyclohexan-1,2-dione + H2O  (cytosol)
   Genes: MB33_RS07470

13. Cyanohydrin benzaldehyde-lyase
   Cyanohydrin <=> hydrogen cyanide + Ketone  (cytosol)
   Genes: WP_001186147.1

14. cis-2-Chloro-4-carboxymethylenebut-2-en-1,4-olide cis-trans-isomerase
   cis-2-Chlorodienelactone <=> trans-2-Chlorodienelactone  (cytosol)
   Genes: MB33_RS07475

15. cis-3-Chloro-2-propene-1-ol:NAD+ oxidoreductase
   cis-3-Chloro-2-propene-1-ol + NAD+ <=> cis-3-Chloroallyl aldehyde + H+ + NADH  (cytosol)
   Genes: WP_000864924.1 or WP_000152553.1 or MB33_RS10655 or MB33_RS18735 or MB33_RS09730

16. Cephalosporin-C acetylhdrolase
   Cephalosporin C + H2O <=> Acetate + Deacetylcephalosporin C + H+  (cytosol)
   Genes: WP_000213959.1

17. 2,2-Dialkylglycine carboxylyase(amino-transferring)
   2,2-Dialkylglycine + 2 H+ + Pyruvate <=> L-alanine + CO2 + Dialkyl ketone  (cytosol)
   Genes: WP_000780209.1

18. Malonyl-CoA:3,4-dichloroaniline N-malonyltransferase
   3,4-Dichloroaniline + Malonyl-CoA <=> N-(3,4-Dichlorophenyl)-malonamate + CoA  (cytosol)
   Genes: WP_000200329.1 or MB33_RS10575

19. 5,6-dihydro-5-fluorouracil amidohydrolase
   5,6-Dihydro-5-fluorouracil + H2O <=> alpha-Fluoro-beta-ureidopropionic acid + H+  (cytosol)
   Genes: MB33_RS22640 or MB33_RS06020

20. 5-deoxy-5-fluorocytidine aminohydrolase
   5-Deoxy-5-fluorocytidine + H2O + H+ <=> 5-Deoxy-5-fluorouridine + Ammonium  (cytosol)
   Genes: MB33_RS15380

21. N-Formimino-L-aspartate iminohydrolase
   H2O + N-Formimino-L-aspartate <=> N-Formyl-L-aspartate + Ammonium  (cytosol)
   Genes: MB33_RS15455

22. ATP:5-fluorodeoxyuridine 5-phosphotransferase
   5-Fluorodeoxyuridine + ATP <=> 5-Fluorodeoxyuridine monophosphate + ADP  (cytosol)
   Genes: WP_001173663.1

23. 5-fluoromuconolactone lyase (decyclizing)
   2-Fluoro-cis,cis-muconate + H+ <=> 5-Fluoromuconolactone  (cytosol)
   Genes: WP_001129708.1

24. ATP:5-fluorouridine 5-phosphotransferase
   5-Fluorouridine + ATP <=> 5-Fluorouridine monophosphate + ADP  (cytosol)
   Genes: MB33_RS03885 or WP_001670246.1

25. 5-fluorouridine monophosphate:diphosphate phospho-alpha-D-ribosyl-transferase
   5-Fluorouracil + H+ + 5-Phospho-alpha-D-ribose 1-diphosphate <=> 5-Fluorouridine monophosphate + Diphosphate  (cytosol)
   Genes: WP_000334205.1 or MB33_RS06605

26. ATP:guanidinoethyyl-methyl-phosphate phosphotransferase
   ATP + Guanidinoethyl methyl phosphate <=> ADP + H+ + N-Phosphoguanidinoethyl methyl phosphate  (cytosol)
   Genes: WP_000529555.1 or MB33_RS05895

27. Trichloroethanol:NAD+ Oxidoreductase, EC 1.1.1.1
   Chloral Hydrate + H+ + NADH => Trichloroethanol + H2O + NAD+  (cytosol)
   Genes: WP_000864924.1 or WP_000152553.1 or MB33_RS10655 or MB33_RS18735 or MB33_RS09730

28. 4-Hydroxymethylsalicylaldehyde: NAD+ Oxidoreductase
   2-Hydroxy-4-hydroxymethyl-benzaldehyde + H2O + NAD+ <=> 4-Hydroxymethylsalicylate + 2 H+ + NADH  (cytosol)
   Genes: WP_000799940.1 or WP_001289141.1 or MB33_RS20960

29. 1-Hydroxy-2-naphthaldehyde: NAD+ Oxidoreductase
   1-Hydroxy-2-naphthaldehyde + H2O + NAD+ <=> 1-Hydroxy-2-naphthoate + 2 H+ + NADH  (cytosol)
   Genes: MB33_RS20960 or WP_000799940.1 or WP_001289141.1

30. 2-hydroxy-6-oxocyclohexane-1-carbonyl-CoA hydrolase (decyclizing)
   6-Oxo-2-hydroxycyclohexane-1-carboxyl-CoA + H2O <=> 3-Hydroxypimelyl-CoA + H+  (cytosol)
   Genes: MB33_RS07385 or WP_000425488.1

31. 6-oxocyclohex-1-ene-1-carbonyl-CoA hydrolase (decyclizing)
   6-Ketoxycyclohex-1-ene-1-carboxyl-CoA + 2 H2O <=> 3-Hydroxypimelyl-CoA + H+  (cytosol)
   Genes: MB33_RS08225

32. 4-hydroxy-5-phenyltetrahydro-1,3-oxazin-2-one:NAD+ oxidoreductase
   4-Hydroxy-5-phenyltetrahydro-1,3-oxazin-2-one + NAD+ <=> 5-Phenyl-1,3-oxazinane-2,4-dione + H+ + NADH  (cytosol)
   Genes: MB33_RS18735 or MB33_RS09730 or WP_000864924.1 or WP_000152553.1 or MB33_RS10655

33. 3-Isopropylbut-3-enoyl-CoA thioesterase
   3-Isopropylbut-3-enoyl-CoA + H2O <=> 3-Isopropylbut-3-enoic acid + CoA + 2 H+  (cytosol)
   Genes: WP_000425488.1 or MB33_RS07385

34. 4-Isopropenyl-2-oxy-cyclohexanecarboxyl-CoA Hydrolase
   4-Isopropenyl-2-ketocyclohexane-1-carboxyl-CoA + H2O <=> 3-Isopropenylpimelyl-CoA + H+  (cytosol)
   Genes: MB33_RS08225

35. 2-Ketocyclohexane-1-carboxyl-CoA Hydrolase
   2-Oxocyclohexane-1-carbonyl-CoA + H2O <=> 2 H+ + Pimeloyl-CoA  (cytosol)
   Genes: WP_000425488.1 or MB33_RS07385

36. ATP:5-methyldeoxycytidine-5-phosphate phosphotransferase
   ATP + Deoxy-5-methylcytidylate <=> 5-Methyldeoxycytidine diphosphate + ADP  (cytosol)
   Genes: WP_000224567.1

37. 3-Methylsalicylaldehyde: NAD+ Oxidoreductase
   H2O + 2-Hydroxy-3-methylbenzaldehyde + NAD+ <=> 3-Methylsalicylate + 2 H+ + NADH  (cytosol)
   Genes: MB33_RS20960 or WP_001289141.1 or WP_000799940.1

38. 1-Naphthaldehyde: NAD+ Oxidoreductase
   1-Naphthaldehyde + H2O + NAD+ <=> alpha-Naphthoic acid + 2 H+ + NADH  (cytosol)
   Genes: WP_001289141.1 or WP_000799940.1 or MB33_RS20960

39. 2-Naphthaldehyde: NAD+ Oxidoreductase
   2-Naphthaldehyde + H2O + NAD+ <=> beta-Naphthoic acid + 2 H+ + NADH  (cytosol)
   Genes: WP_001289141.1 or WP_000799940.1 or MB33_RS20960

40. 6-Oxo-2-hydroxy-7-(4-chlorophenyl)-3,8,8-trichloroocta-2E,4E,7E-trienoate hydrolase
   6-Oxo-2-hydroxy-7-(4-chlorophenyl)-3,8,8-trichloroocta-2E,4E,7E- trienoate + H2O <=> 2-(4-Chlorophenyl)-3,3-dichloropropenoate + H+ + 2-Hydroxy-3-chloropenta-2,4-dienoate  (cytosol)
   Genes: MB33_RS08225

41. Penicillin hydrolase
   H2O + Penicillin <=> H+ + Penicilloic acid  (cytosol)
   Genes: MB33_RS22640 or MB33_RS06020

42. Penicillin G Hydrolase
   H2O + Penicillin G => Benzylpenicilloic acid + H+  (cytosol)
   Genes: MB33_RS22640 or MB33_RS06020

43. Paraoxon Hydrolase
   H2O + Paraoxon <=> 4-nitrophenolate + Diethylphosphoric acid + H+  (cytosol)
   Genes: MB33_RS15920 or WP_001530701.1

44. Parathion Hydrolase
   H2O + Parathion <=> 4-nitrophenolate + Diethylthiophosphoric acid + H+  (cytosol)
   Genes: WP_001530701.1 or MB33_RS15920

45. 2-phenyl-1,3-propanediol monocarbamate:NAD+ oxidoreductase
   2-Phenyl-1,3-propanediol monocarbamate + NAD+ <=> 3-Carbamoyl-2-phenylpropionaldehyde + H+ + NADH  (cytosol)
   Genes: MB33_RS18735 or MB33_RS09730 or MB33_RS10655 or WP_000152553.1 or WP_000864924.1

46. trans-3-Chloro-2-propene-1-ol:NAD+ oxidoreductase
   NAD+ + trans-3-Chloro-2-propene-1-ol <=> H+ + NADH + trans-3-Chloroallyl aldehyde  (cytosol)
   Genes: MB33_RS09730 or MB33_RS18735 or MB33_RS10655 or WP_000152553.1 or WP_000864924.1

47. 6-thioinosine 5-monophosphate:NAD+ oxidoreductase
   6-Thioinosine 5-monophosphate + H2O + NAD+ <=> 6-Thioxanthine 5-monophosphate + H+ + NADH  (cytosol)
   Genes: WP_000944174.1

48. ATP:viomycin O-phosphotransferase
   ATP + Viomycin <=> ADP + H+ + O-Phosphoviomycin  (cytosol)
   Genes: MB33_RS19945 or WP_000002900.1

Subsystem: Xenobiotics metabolism